Histidine metabolism in Bifidobacterium pseudocatenulatum (metagenomic species pangenome msp_0138)
Subsystem of Gut microbiome atlas model msp_0138, a genome-scale metabolic model of Bifidobacterium pseudocatenulatum (metagenomic species pangenome msp_0138). It holds 12 reactions.
The model file names no subsystems; reactions are grouped by the subsystem or pathway that their identifiers have in BiGG, VMH, KEGG or MetaCyc, so a group may be only a fragment of its pathway.

- ATP + PRPP → PPi + Phosphoribosyl-ATP in the cytosol. 1-(5-Phospho-D-ribosyl)-ATP:pyrophosphate phosphoribosyl-transferase (EC 2.4.2.17), no gene assigned.
- H2O + Phosphoribosyl-ATP → PPi + Phosphoribosyl-AMP in the cytosol. Phosphoribosyl-ATP pyrophosphohydrolase (EC 3.6.1.31), no gene assigned.
- H2O + Phosphoribosyl-AMP ⇌ phosphoribosylformiminoaicar-phosphate in the cytosol. 1-(5-phospho-D-ribosyl)-AMP 1,6-hydrolase (EC 3.5.4.19), no gene assigned.
- phosphoribosylformiminoaicar-phosphate ⇌ phosphoribulosylformimino-AICAR-phosphate in the cytosol. N-(5'-Phospho-D-ribosylformimino)-5-amino-1- (EC 5.3.1.16), no gene assigned.
- L-Glutamine + phosphoribulosylformimino-AICAR-phosphate → L-Glutamate + H+ + D-erythro-imidazol-glycerol-phosphate + AICAR in the cytosol. Imidazole-glycerol-3-phosphate synthase (EC 2.4.2.-, 4.1.3.-, 4.3.2.10), no gene assigned.
- 2-Oxoglutarate + L-histidinol-phosphate ⇌ L-Glutamate + imidazole acetol-phosphate in the cytosol. 5-Amino-2-oxopentanoate:2-oxoglutarate aminotransferase (EC 2.6.1.9), no gene assigned.
- D-erythro-imidazol-glycerol-phosphate → H2O + imidazole acetol-phosphate in the cytosol. D-erythro-1-(Imidazol-4-yl)glycerol 3-phosphate hydro-lyase (EC 4.2.1.19), no gene assigned.
- H2O + Carnosine ⇌ beta-Alanine + L-Histidine in the cytosol. Nalpha-(beta-alanyl)-L-histidine hydrolase (EC 3.4.13.3, 3.4.13.20), no gene assigned.
- H2O + Anserine ⇌ beta-Alanine + 1-Methylhistidine in the cytosol. beta-Alanyl-N(pai)-methyl-L-histidine hydrolase (EC 3.4.13.5, 3.4.13.20), no gene assigned.
- 4-Imidazolone-5-propanoate → H2O + Urocanate in the cytosol. 4,5-Dihydro-4-oxo-5-imidazolepropanoate hydro-lyase (EC 4.2.1.49), no gene assigned.
- H2O + L-histidinol-phosphate → Phosphate + H+ + L-Histidinol in the cytosol. L-Histidinol-phosphate phosphohydrolase (EC 3.1.3.15), no gene assigned.
- H2O + NAD + Imidazole acetaldehyde → NADH + 2 H+ + 4-Imidazoleacetate in the cytosol. Imidazole acetaldehyde:NAD+ oxidoreductase (EC 1.2.1.3), no gene assigned.